One subsystem of KBase model GCF_000166055.1, a genome-scale metabolic model of Rhodomicrobium vannielii ATCC 17100: 13 reactions and 12 genes.
The model file names no subsystems; reactions are grouped by the subsystem or pathway that their identifiers have in BiGG, VMH, KEGG or MetaCyc, so a group may be only a fragment of its pathway.

reaction | equation | compartment | EC | gene rule | PMID
(R)-Glycerate:NAD+ oxidoreductase | NAD + Glycerate <=> NADH + H+ + Tartronate semialdehyde | cytosol | 1.1.1.60 | RVAN_RS04520 | -
(R)-Glycerate:NADP+ oxidoreductase | NADP + Glycerate <=> NADPH + H+ + Tartronate semialdehyde | cytosol | 1.1.1.60 | RVAN_RS04520 | -
(R)-3-Hydroxybutanoyl-CoA:NADP+ oxidoreductase | NADP + (R)-3-Hydroxybutanoyl-CoA <=> NADPH + H+ + Acetoacetyl-CoA | cytosol | 1.1.1.36 | RVAN_RS00110 | -
hydrogen-peroxide:hydrogen-peroxide oxidoreductase | 2 H2O2 => 2 H2O + O2 | cytosol | 1.11.1.21, 1.11.1.6 | RVAN_RS01485 | -
4-hydroxy-2-oxoglutarate glyoxylate-lyase (pyruvate-forming) | 4-Hydroxy-2-oxoglutarate <=> Pyruvate + Glyoxalate | cytosol | 4.1.3.16, 4.1.3.42 | RVAN_RS15605 | -
Glycolate:NADP+ oxidoreductase | NADP + Glycolate <=> NADPH + Glyoxalate + H+ | cytosol | 1.1.1.26, 1.1.1.79 | RVAN_RS11390 | -
Glycolate:NAD+ oxidoreductase | NAD + Glycolate <=> NADH + Glyoxalate + H+ | cytosol | 1.1.1.26, 1.1.1.29, 1.1.99.14 | RVAN_RS11390 | -
aldehyde dehydrogenase (glyoxylate, NAD) | H2O + NAD + Glyoxalate <=> NADH + 2 H+ + Oxalate | cytosol | - | RVAN_RS09190 and RVAN_RS17190 | -
(3S)-3-carboxy-3-hydroxypropanoyl-CoA glyoxylate-lyase (acetyl-CoA-forming) | Malyl-CoA <=> Acetyl-CoA + Glyoxalate | cytosol | 4.1.3.24 | RVAN_RS08460 | -
10-Formyltetrahydrofolate amidohydrolase | H2O + 10-Formyltetrahydrofolate => Formate + H+ + Tetrahydrofolate | cytosol | 3.5.1.10 | RVAN_RS06400 | -
2-Phosphoglycolate phosphohydrolase | H2O + 2-Phosphoglycolate => Phosphate + Glycolate | cytosol | 3.1.3.18 | RVAN_RS10735 and RVAN_RS12275 | -
Glycolate:oxygen 2-oxidoreductase | O2 + Glycolate => H2O2 + Glyoxalate | cytosol | 1.1.3.15 | RVAN_RS16250 | -
glycolaldehyde:NAD+ oxidoreductase | H2O + NAD + Glycolaldehyde => NADH + 2 H+ + Glycolate | cytosol | 1.2.1.21 | - | -

Subsystem: Glyoxylate and dicarboxylate metabolism